A KEGG organism pathway
Organism: Bacillus anthracis A16 (Prokaryotes > Bacteria > Bacilli > Bacillus)
The steps and any description are KEGG's general ones. This genome's genes are matched to them by orthology.
Only part of this genome's gene assignments is listed here.

## Reaction sequence 1
1) Tetrahydrofolate <=> 5,10-Methylenetetrahydrofolate. 5,10-Methylenetetrahydrofolate + Glycine + H2O <=> Tetrahydrofolate + L-Serine (R00945, EC 2.1.2.1). Catalysed by glycine hydroxymethyltransferase: A16_55700.
2) 5,10-Methylenetetrahydrofolate <=> 5,10-Methenyltetrahydrofolate. 5,10-Methylenetetrahydrofolate + NADP+ <=> 5,10-Methenyltetrahydrofolate + NADPH (R01220, EC 1.5.1.5). Catalysed by methylenetetrahydrofolate dehydrogenase (NADP+) / methenyltetrahydrofolate cyclohydrolase: A16_44000.
3) 5,10-Methenyltetrahydrofolate <=> 10-Formyltetrahydrofolate. 5,10-Methenyltetrahydrofolate + H2O <=> 10-Formyltetrahydrofolate + H+ (R01655, EC 3.5.4.9). Catalysed by methylenetetrahydrofolate dehydrogenase (NADP+) / methenyltetrahydrofolate cyclohydrolase: A16_44000.
4) 10-Formyltetrahydrofolate <=> Tetrahydrofolate. Tetrahydrofolate + Formate + ATP <=> ADP + Orthophosphate + 10-Formyltetrahydrofolate (R00943, EC 6.3.4.3). Catalysed by formate--tetrahydrofolate ligase: A16_21420.

## Further reactions
  L-Cystathionine => L-Cysteine. L-Cystathionine + H2O <=> L-Cysteine + Ammonia + 2-Oxobutanoate (R01001, EC 4.4.1.1). Catalysed by cystathionine gamma-lyase / homocysteine desulfhydrase: A16_45980.
  L-Methionine => S-Adenosyl-L-methionine. Orthophosphate + Diphosphate + S-Adenosyl-L-methionine <=> ATP + L-Methionine + H2O (R00177, EC 2.5.1.6). Catalysed by S-adenosylmethionine synthetase: A16_50150.
  5-Methyltetrahydrofolate <=> Tetrahydrofolate. 5-Methyltetrahydrofolate + L-Homocysteine <=> Tetrahydrofolate + L-Methionine (R00946, EC 2.1.1.13). Catalysed by 5-methyltetrahydrofolate--homocysteine methyltransferase: A16_44730; methionine synthase / methylenetetrahydrofolate reductase (NADH): A16_44740.
  Tetrahydrofolate <=> 5,10-Methylenetetrahydrofolate. [Protein]-S8-aminomethyldihydrolipoyllysine + Tetrahydrofolate <=> Dihydrolipoylprotein + 5,10-Methylenetetrahydrofolate + Ammonia (R04125, EC 2.1.2.10). Catalysed by glycine cleavage system T protein (aminomethyltransferase): A16_44460.
  5,10-Methylenetetrahydrofolate <=> Dihydrofolate. dUMP + 5,10-Methylenetetrahydrofolate <=> Dihydrofolate + dTMP (R02101, EC 2.1.1.45). Catalysed by thymidylate synthase: A16_22720.
  Dihydrofolate <=> Tetrahydrofolate. Tetrahydrofolate + NAD+ <=> Dihydrofolate + NADH + H+ (R00936, EC 1.5.1.3). Catalysed by dihydrofolate reductase: A16_22730.
  Dihydrofolate <=> Tetrahydrofolate. Tetrahydrofolate + NADP+ <=> Dihydrofolate + NADPH + H+ (R00939, EC 1.5.1.3). Catalysed by dihydrofolate reductase: A16_22730.
  5,10-Methylenetetrahydrofolate <=> Tetrahydrofolate. 5,10-Methylenetetrahydrofolate + dUMP + NADPH + H+ <=> Tetrahydrofolate + dTMP + NADP+ (R06613, EC 2.1.1.148). Catalysed by thymidylate synthase (FAD): A16_38160.
  5,10-Methylenetetrahydrofolate => 5-Methyltetrahydrofolate. 5-Methyltetrahydrofolate + NAD+ <=> 5,10-Methylenetetrahydrofolate + NADH + H+ (R07168, EC 1.5.1.54). Catalysed by methionine synthase / methylenetetrahydrofolate reductase (NADH): A16_44740.
  5,10-Methenyltetrahydrofolate => Folinic acid. Folinic acid <=> 5,10-Methenyltetrahydrofolate + H2O (R02300, EC 2.1.2.10). Catalysed by glycine cleavage system T protein (aminomethyltransferase): A16_44460.
  Folinic acid => 5,10-Methenyltetrahydrofolate. ATP + Folinic acid + H+ <=> ADP + Orthophosphate + 5,10-Methenyltetrahydrofolate (R02301, EC 6.3.3.2). Catalysed by 5-formyltetrahydrofolate cyclo-ligase: A16_44840.
  5,10-Methenyltetrahydrofolate => Tetrahydrofolate. 5'-Phosphoribosylglycinamide + 5,10-Methenyltetrahydrofolate + H2O <=> 5'-Phosphoribosyl-N-formylglycinamide + Tetrahydrofolate (R04326, EC 2.1.2.2). Catalysed by phosphoribosylglycinamide formyltransferase 1: A16_03350.
  10-Formyltetrahydrofolate <=> Tetrahydrofolate. 10-Formyltetrahydrofolate + 5'-Phosphoribosylglycinamide <=> Tetrahydrofolate + 5'-Phosphoribosyl-N-formylglycinamide (R04325, EC 2.1.2.2). Catalysed by phosphoribosylglycinamide formyltransferase 1: A16_03350.
  10-Formyltetrahydrofolate <=> Tetrahydrofolate. 10-Formyltetrahydrofolate + 1-(5'-Phosphoribosyl)-5-amino-4-imidazolecarboxamide <=> Tetrahydrofolate + 1-(5'-Phosphoribosyl)-5-formamido-4-imidazolecarboxamide (R04560, EC 2.1.2.3). Catalysed by phosphoribosylaminoimidazolecarboxamide formyltransferase / IMP cyclohydrolase: A16_03360.
  Folate => Tetrahydrofolate. Tetrahydrofolate + 2 NAD+ <=> Folate + 2 NADH + 2 H+ (R00937, EC 1.5.1.3). Catalysed by dihydrofolate reductase: A16_22730.
  Folate => Tetrahydrofolate. Tetrahydrofolate + 2 NADP+ <=> Folate + 2 NADPH + 2 H+ (R00940, EC 1.5.1.3). Catalysed by dihydrofolate reductase: A16_22730.
  Folate <=> Dihydrofolate. Dihydrofolate + NAD+ <=> Folate + NADH + H+ (R02235, EC 1.5.1.3). Catalysed by dihydrofolate reductase: A16_22730.
  Folate <=> Dihydrofolate. Dihydrofolate + NADP+ <=> Folate + NADPH + H+ (R02236, EC 1.5.1.3). Catalysed by dihydrofolate reductase: A16_22730.

## Other genes on the map
  A16_44450: glycine cleavage system P protein (glycine dehydrogenase) subunit 1 [K00282; EC 1.4.4.2]
  A16_44440: glycine cleavage system P protein (glycine dehydrogenase) subunit 2 [K00283; EC 1.4.4.2]
  A16_28080: dihydrolipoyl dehydrogenase [K00382; EC 1.8.1.4]
  A16_41830: dihydrolipoyl dehydrogenase [K00382; EC 1.8.1.4]
  A16_43820: dihydrolipoyl dehydrogenase [K00382; EC 1.8.1.4]
  A16_52470: glycine cleavage system H protein [K02437]

Name of this pathway: One carbon pool by folate - Bacillus anthracis A16
KEGG pathway bant00670
Class: Metabolism > Metabolism of cofactors and vitamins

## Modules complete in this genome
  Tetrahydrofolate biosynthesis, GTP => THF (M00126)
  C1-unit interconversion, prokaryotes (M00140)
  Glycine cleavage system (M00621)
